One subsystem of 851.301 (emmamglass/PATHGENN), a genome-scale metabolic model of Fusobacterium nucleatum: 9 reactions and 5 genes.
The model file names no subsystems; reactions are grouped by the subsystem or pathway that their identifiers have in BiGG, VMH, KEGG or MetaCyc, so a group may be only a fragment of its pathway.
Gene identifiers with a prefix, such as fhw:RN87_09830, appear to be sequence matches in KEGG and can belong to other species.

1. Valine Transaminase, EC 2.6.1.42, 2.6.1.6
   L-Valine + 2-Oxoglutarate ⇌ L-Glutamate + 3-Methyl-2-oxobutanoate  (cytosol)
   Genes: fhw:RN87_09830

2. Isoleucine Transaminase, EC 2.6.1.42
   L-Isoleucine + 2-Oxoglutarate ⇌ 3MOP + L-Glutamate  (cytosol)
   Genes: fhw:RN87_09830

3. BRANCHED-CHAINAMINOTRANSFERLEU-RXN, EC 2.6.1.42, 2.6.1.6, 2.6.1.67
   L-Leucine + 2-Oxoglutarate ⇌ 4MOP + L-Glutamate  (cytosol)
   Genes: fhw:RN87_09830

4. 3-methyl-2-oxobutanoate dehydrogenase, 4-Methyl-2-oxopentanoate transforming, EC 1.2.4.4
   TPP + H+ + 4MOP ⇌ 3-Methyl-1-hydroxybutyl-TPP + CO2  (cytosol)
   Genes: vbl:L21SP4_02476 or sta:STHERM_c19760

5. 3-methyl-2-oxobutanoate dehydrogenase, 3-Methyl-2-oxopentanoate transforming, EC 1.2.4.4
   TPP + H+ + 3MOP ⇌ 2-Methyl-1-hydroxybutyl-TPP + CO2  (cytosol)
   Genes: vbl:L21SP4_02476 or sta:STHERM_c19760

6. 3-methyl-2-oxobutanoate dehydrogenase, EC 1.2.4.4
   TPP + H+ + 3-Methyl-2-oxobutanoate ⇌ CO2 + 2-Methyl-1-hydroxypropyl-TPP  (cytosol)
   Genes: vbl:L21SP4_02476 or sta:STHERM_c19760

7. 3-methyl-2-oxobutanoate dehydrogenase, 2-Methyl-1-hydroxypropyl-ThPP transforming, EC 1.2.4.4
   2-Methyl-1-hydroxypropyl-TPP + Lipoamide ⇌ TPP + S-(2-Methylpropionyl)-dihydrolipoamide  (cytosol)
   Genes: vbl:L21SP4_02476 or sta:STHERM_c19760

8. Isovaleryl-Coa Dehydrogenase, EC 1.3.8.4, 1.3.99.10, 1.3.99.3
   Isovaleryl-CoA + FAD ⇌ Dimethylacryloyl-CoA + FADH2  (cytosol)
   Genes: psyt:DSAG12_01122

9. (S)-Methylmalonate semialdehyde:NAD+ oxidoreductase, EC 1.2.1.3
   3-Oxo-2-methylpropanoate + H2O + NAD ⇌ Methylmalonate + NADH + 2 H+  (cytosol)
   Genes: fhw:RN87_05310

Genes: fhw:RN87_09830, psyt:DSAG12_01122, fhw:RN87_05310, vbl:L21SP4_02476, sta:STHERM_c19760

Subsystem: Valine, leucine and isoleucine degradation